One subsystem of Path2Models BMID000000142576, a genome-scale metabolic model of Mycoplasma gallisepticum CA06_2006.052-5-2P: 1 reaction and 1 gene.
The model assigns no subsystems; reactions are grouped by the KEGG pathway of their KEGG reaction, so a group may be only a fragment of its pathway. Arrows are two-way because the pipeline did not curate directions.

1. D-Ribulose-5-phosphate 3-epimerase, EC 5.1.3.1
   D-xylulose 5-phosphate(2-) <-> D-ribulose 5-phosphate(2-)  (intracellular)
   Genes: HFMG06CAA_5000

Subsystem: Pentose and glucuronate interconversions